D-Glutamine and D-glutamate metabolism in Neisseria sicca
Subsystem of 490.259 (emmamglass/ProbioticsAndWomensHealth), a genome-scale metabolic model of Neisseria sicca. It holds 3 reactions and 5 genes.
The model file names no subsystems; reactions are grouped by the subsystem or pathway that their identifiers have in BiGG, VMH, KEGG or MetaCyc, so a group may be only a fragment of its pathway.
Identifiers like nsi:A6J88_05390 are KEGG genes, often of other species, which seem to stand in for this genome's matching genes.

1. Glutamate Racemase, EC 5.1.1.3
   L-Glutamate <=> D-Glutamate  (cytosol)
   Genes: nsi:A6J88_05390 or nme:NMB0458

2. UDP-N-acetylmuramoyl-L-alanine:D-glutamate ligase(ADP-forming), EC 6.3.2.9
   UDP-N-acetylmuramoyl-L-alanine + ATP + D-Glutamate => UDP-N-acetylmuramoyl-L-alanyl-D-glutamate + ADP + Phosphate + H+  (cytosol)
   Genes: nsi:A6J88_02275

3. UDP-N-acetylmuramate:L-alanine ligase (ADP-forming), EC 6.3.2.8
   ATP + L-Alanine + UDP-MurNAc => ADP + Phosphate + H+ + UDP-N-acetylmuramoyl-L-alanine  (cytosol)
   Genes: nsi:A6J88_02250 or sti:Sthe_1991

Genes: nsi:A6J88_05390, nme:NMB0458, nsi:A6J88_02275, nsi:A6J88_02250, sti:Sthe_1991